# Metabolic pathways - Stutzerimonas stutzeri 28a24 (part 1 of 8)
KEGG pathway pstt01100
Organism: Stutzerimonas stutzeri 28a24 (Prokaryotes > Bacteria > other Gammaproteobacteria > Stutzerimonas)
Projected from a reference pathway through KEGG orthologs, so not all of it need apply to this organism.
Only part of this genome's gene assignments is listed here.
Class: Pathway map

## Fatty acid biosynthesis, elongation (module M00083, complete in this genome)
1. Acetyl-[acyl-carrier protein] + Malonyl-[acyl-carrier protein] <=> Acetoacetyl-[acp]. Acetyl-[acyl-carrier protein] + Malonyl-[acyl-carrier protein] <=> Acetoacetyl-[acp] + CO2 + Acyl-carrier protein (R04355, EC 2.3.1.179, 2.3.1.41). Catalysed by 3-oxoacyl-[acyl-carrier-protein] synthase I: CH92_02565, CH92_08860; 3-oxoacyl-[acyl-carrier-protein] synthase II: CH92_02550, CH92_06900.
2. Acetoacetyl-[acp] <=> (3R)-3-Hydroxybutanoyl-[acyl-carrier protein]. (3R)-3-Hydroxybutanoyl-[acyl-carrier protein] + NADP+ <=> Acetoacetyl-[acp] + NADPH + H+ (R04533, EC 1.1.1.100). Catalysed by 3-oxoacyl-[acyl-carrier protein] reductase: fabG (CH92_02555), CH92_04070, fabG (CH92_06890), fabG (CH92_16270).
3. (3R)-3-Hydroxybutanoyl-[acyl-carrier protein] <=> But-2-enoyl-[acyl-carrier protein]. (3R)-3-Hydroxybutanoyl-[acyl-carrier protein] <=> But-2-enoyl-[acyl-carrier protein] + H2O (R04428, EC 4.2.1.59). Catalysed by 3-hydroxyacyl-[acyl-carrier protein] dehydratase / trans-2-decenoyl-[acyl-carrier protein] isomerase: CH92_08865; 3-hydroxyacyl-[acyl-carrier-protein] dehydratase: CH92_06405.
4. But-2-enoyl-[acyl-carrier protein] <=> Butyryl-[acp]. Butyryl-[acp] + NAD+ <=> But-2-enoyl-[acyl-carrier protein] + NADH + H+ (R04429, EC 1.3.1.9). Catalysed by enoyl-[acyl-carrier protein] reductase I: CH92_12090. Alternatively: Butyryl-[acp] + NADP+ <=> But-2-enoyl-[acyl-carrier protein] + NADPH + H+ (R04430, EC 1.3.1.10). Catalysed by enoyl-[acyl-carrier protein] reductase I: CH92_12090.
5. Butyryl-[acp] + Malonyl-[acyl-carrier protein] <=> 3-Oxohexanoyl-[acp]. Butyryl-[acp] + Malonyl-[acyl-carrier protein] <=> 3-Oxohexanoyl-[acp] + CO2 + Acyl-carrier protein (R04952, EC 2.3.1.179, 2.3.1.41). Catalysed by 3-oxoacyl-[acyl-carrier-protein] synthase I: CH92_02565, CH92_08860; 3-oxoacyl-[acyl-carrier-protein] synthase II: CH92_02550, CH92_06900.
6. 3-Oxohexanoyl-[acp] <=> (3R)-3-Hydroxyhexanoyl-[acyl-carrier protein]. (3R)-3-Hydroxyhexanoyl-[acyl-carrier protein] + NADP+ <=> 3-Oxohexanoyl-[acp] + NADPH + H+ (R04953, EC 1.1.1.100). Catalysed by 3-oxoacyl-[acyl-carrier protein] reductase: fabG, CH92_04070.
7. (3R)-3-Hydroxyhexanoyl-[acyl-carrier protein] <=> trans-Hex-2-enoyl-[acp]. (3R)-3-Hydroxyhexanoyl-[acyl-carrier protein] <=> trans-Hex-2-enoyl-[acp] + H2O (R04954, EC 4.2.1.59). Catalysed by 3-hydroxyacyl-[acyl-carrier protein] dehydratase / trans-2-decenoyl-[acyl-carrier protein] isomerase: CH92_08865; 3-hydroxyacyl-[acyl-carrier-protein] dehydratase: CH92_06405.
8. trans-Hex-2-enoyl-[acp] <=> Hexanoyl-[acp]. Hexanoyl-[acp] + NAD+ <=> trans-Hex-2-enoyl-[acp] + NADH + H+ (R04955, EC 1.3.1.9). Catalysed by enoyl-[acyl-carrier protein] reductase I: CH92_12090. Alternatively: Hexanoyl-[acp] + NADP+ <=> trans-Hex-2-enoyl-[acp] + NADPH + H+ (R04956, EC 1.3.1.10). Catalysed by enoyl-[acyl-carrier protein] reductase I: CH92_12090.
9. Hexanoyl-[acp] + Malonyl-[acyl-carrier protein] <=> 3-Oxooctanoyl-[acp]. Hexanoyl-[acp] + Malonyl-[acyl-carrier protein] <=> 3-Oxooctanoyl-[acp] + CO2 + Acyl-carrier protein (R04957, EC 2.3.1.179, 2.3.1.41). Catalysed by 3-oxoacyl-[acyl-carrier-protein] synthase I: CH92_02565, CH92_08860; 3-oxoacyl-[acyl-carrier-protein] synthase II: CH92_02550, CH92_06900.
10. 3-Oxooctanoyl-[acp] <=> (3R)-3-Hydroxyoctanoyl-[acyl-carrier protein]. (3R)-3-Hydroxyoctanoyl-[acyl-carrier protein] + NADP+ <=> 3-Oxooctanoyl-[acp] + NADPH + H+ (R04536, EC 1.1.1.100). Catalysed by 3-oxoacyl-[acyl-carrier protein] reductase: fabG, CH92_04070.
11. (3R)-3-Hydroxyoctanoyl-[acyl-carrier protein] <=> trans-Oct-2-enoyl-[acp]. (3R)-3-Hydroxyoctanoyl-[acyl-carrier protein] <=> trans-Oct-2-enoyl-[acp] + H2O (R04537, EC 4.2.1.59). Catalysed by 3-hydroxyacyl-[acyl-carrier protein] dehydratase / trans-2-decenoyl-[acyl-carrier protein] isomerase: CH92_08865; 3-hydroxyacyl-[acyl-carrier-protein] dehydratase: CH92_06405.
12. trans-Oct-2-enoyl-[acp] <=> Octanoyl-[acp]. Octanoyl-[acp] + NAD+ <=> trans-Oct-2-enoyl-[acp] + NADH + H+ (R04958, EC 1.3.1.9). Catalysed by enoyl-[acyl-carrier protein] reductase I: CH92_12090. Alternatively: Octanoyl-[acp] + NADP+ <=> trans-Oct-2-enoyl-[acp] + NADPH + H+ (R04959, EC 1.3.1.10). Catalysed by enoyl-[acyl-carrier protein] reductase I: CH92_12090.
13. Octanoyl-[acp] + Malonyl-[acyl-carrier protein] <=> 3-Oxodecanoyl-[acp]. Octanoyl-[acp] + Malonyl-[acyl-carrier protein] <=> 3-Oxodecanoyl-[acp] + CO2 + Acyl-carrier protein (R04960, EC 2.3.1.179, 2.3.1.41). Catalysed by 3-oxoacyl-[acyl-carrier-protein] synthase I: CH92_02565, CH92_08860; 3-oxoacyl-[acyl-carrier-protein] synthase II: CH92_02550, CH92_06900.
14. 3-Oxodecanoyl-[acp] <=> (3R)-3-Hydroxydecanoyl-[acyl-carrier protein]. (3R)-3-Hydroxydecanoyl-[acyl-carrier protein] + NADP+ <=> 3-Oxodecanoyl-[acp] + NADPH (R04534, EC 1.1.1.100). Catalysed by 3-oxoacyl-[acyl-carrier protein] reductase: fabG, CH92_04070.
15. (3R)-3-Hydroxydecanoyl-[acyl-carrier protein] <=> trans-Dec-2-enoyl-[acp]. (3R)-3-Hydroxydecanoyl-[acyl-carrier protein] <=> trans-Dec-2-enoyl-[acp] + H2O (R04535, EC 4.2.1.59). Catalysed by 3-hydroxyacyl-[acyl-carrier protein] dehydratase / trans-2-decenoyl-[acyl-carrier protein] isomerase: CH92_08865; 3-hydroxyacyl-[acyl-carrier-protein] dehydratase: CH92_06405.
16. trans-Dec-2-enoyl-[acp] <=> Decanoyl-[acp]. Decanoyl-[acp] + NAD+ <=> trans-Dec-2-enoyl-[acp] + NADH + H+ (R04961, EC 1.3.1.9). Catalysed by enoyl-[acyl-carrier protein] reductase I: CH92_12090. Alternatively: Decanoyl-[acp] + NADP+ <=> trans-Dec-2-enoyl-[acp] + NADPH + H+ (R04962, EC 1.3.1.10). Catalysed by enoyl-[acyl-carrier protein] reductase I: CH92_12090.
17. Decanoyl-[acp] + Malonyl-[acyl-carrier protein] <=> 3-Oxododecanoyl-[acp]. Decanoyl-[acp] + Malonyl-[acyl-carrier protein] <=> 3-Oxododecanoyl-[acp] + CO2 + Acyl-carrier protein (R04963, EC 2.3.1.179, 2.3.1.41). Catalysed by 3-oxoacyl-[acyl-carrier-protein] synthase I: CH92_02565, CH92_08860; 3-oxoacyl-[acyl-carrier-protein] synthase II: CH92_02550, CH92_06900.
18. 3-Oxododecanoyl-[acp] <=> (3R)-3-Hydroxydodecanoyl-[acyl-carrier protein]. (3R)-3-Hydroxydodecanoyl-[acyl-carrier protein] + NADP+ <=> 3-Oxododecanoyl-[acp] + NADPH + H+ (R04964, EC 1.1.1.100). Catalysed by 3-oxoacyl-[acyl-carrier protein] reductase: fabG, CH92_04070.
19. (3R)-3-Hydroxydodecanoyl-[acyl-carrier protein] <=> trans-Dodec-2-enoyl-[acp]. (3R)-3-Hydroxydodecanoyl-[acyl-carrier protein] <=> trans-Dodec-2-enoyl-[acp] + H2O (R04965, EC 4.2.1.59). Catalysed by 3-hydroxyacyl-[acyl-carrier protein] dehydratase / trans-2-decenoyl-[acyl-carrier protein] isomerase: CH92_08865; 3-hydroxyacyl-[acyl-carrier-protein] dehydratase: CH92_06405.
20. trans-Dodec-2-enoyl-[acp] <=> Dodecanoyl-[acyl-carrier protein]. Dodecanoyl-[acyl-carrier protein] + NAD+ <=> trans-Dodec-2-enoyl-[acp] + NADH + H+ (R04724, EC 1.3.1.9). Catalysed by enoyl-[acyl-carrier protein] reductase I: CH92_12090. Alternatively: Dodecanoyl-[acyl-carrier protein] + NADP+ <=> trans-Dodec-2-enoyl-[acp] + NADPH + H+ (R04725, EC 1.3.1.10). Catalysed by enoyl-[acyl-carrier protein] reductase I: CH92_12090.
21. Dodecanoyl-[acyl-carrier protein] + Malonyl-[acyl-carrier protein] <=> 3-Oxotetradecanoyl-[acp]. Dodecanoyl-[acyl-carrier protein] + Malonyl-[acyl-carrier protein] <=> 3-Oxotetradecanoyl-[acp] + CO2 + Acyl-carrier protein (R04726, EC 2.3.1.179, 2.3.1.41). Catalysed by 3-oxoacyl-[acyl-carrier-protein] synthase I: CH92_02565, CH92_08860; 3-oxoacyl-[acyl-carrier-protein] synthase II: CH92_02550, CH92_06900.
22. 3-Oxotetradecanoyl-[acp] <=> (3R)-3-Hydroxytetradecanoyl-[acyl-carrier protein]. (3R)-3-Hydroxytetradecanoyl-[acyl-carrier protein] + NADP+ <=> 3-Oxotetradecanoyl-[acp] + NADPH + H+ (R04566, EC 1.1.1.100). Catalysed by 3-oxoacyl-[acyl-carrier protein] reductase: fabG, CH92_04070.
23. (3R)-3-Hydroxytetradecanoyl-[acyl-carrier protein] <=> trans-Tetradec-2-enoyl-[acp]. (3R)-3-Hydroxytetradecanoyl-[acyl-carrier protein] <=> trans-Tetradec-2-enoyl-[acp] + H2O (R04568, EC 4.2.1.59). Catalysed by 3-hydroxyacyl-[acyl-carrier protein] dehydratase / trans-2-decenoyl-[acyl-carrier protein] isomerase: CH92_08865; 3-hydroxyacyl-[acyl-carrier-protein] dehydratase: CH92_06405.
24. trans-Tetradec-2-enoyl-[acp] <=> Tetradecanoyl-[acp]. Tetradecanoyl-[acp] + NAD+ <=> trans-Tetradec-2-enoyl-[acp] + NADH + H+ (R04966, EC 1.3.1.9). Catalysed by enoyl-[acyl-carrier protein] reductase I: CH92_12090. Alternatively: Tetradecanoyl-[acp] + NADP+ <=> trans-Tetradec-2-enoyl-[acp] + NADPH + H+ (R04967, EC 1.3.1.10). Catalysed by enoyl-[acyl-carrier protein] reductase I: CH92_12090.
25. Tetradecanoyl-[acp] + Malonyl-[acyl-carrier protein] <=> 3-Oxohexadecanoyl-[acp]. Tetradecanoyl-[acp] + Malonyl-[acyl-carrier protein] <=> 3-Oxohexadecanoyl-[acp] + CO2 + Acyl-carrier protein (R04968, EC 2.3.1.179, 2.3.1.41). Catalysed by 3-oxoacyl-[acyl-carrier-protein] synthase I: CH92_02565, CH92_08860; 3-oxoacyl-[acyl-carrier-protein] synthase II: CH92_02550, CH92_06900.
26. 3-Oxohexadecanoyl-[acp] <=> (3R)-3-Hydroxypalmitoyl-[acyl-carrier protein]. (3R)-3-Hydroxypalmitoyl-[acyl-carrier protein] + NADP+ <=> 3-Oxohexadecanoyl-[acp] + NADPH + H+ (R04543, EC 1.1.1.100). Catalysed by 3-oxoacyl-[acyl-carrier protein] reductase: fabG, CH92_04070.
27. (3R)-3-Hydroxypalmitoyl-[acyl-carrier protein] <=> trans-Hexadec-2-enoyl-[acp]. (3R)-3-Hydroxypalmitoyl-[acyl-carrier protein] <=> trans-Hexadec-2-enoyl-[acp] + H2O (R04544, EC 4.2.1.59). Catalysed by 3-hydroxyacyl-[acyl-carrier protein] dehydratase / trans-2-decenoyl-[acyl-carrier protein] isomerase: CH92_08865; 3-hydroxyacyl-[acyl-carrier-protein] dehydratase: CH92_06405.
28. trans-Hexadec-2-enoyl-[acp] <=> Hexadecanoyl-[acp]. Hexadecanoyl-[acp] + NAD+ <=> trans-Hexadec-2-enoyl-[acp] + NADH + H+ (R04969, EC 1.3.1.9). Catalysed by enoyl-[acyl-carrier protein] reductase I: CH92_12090. Alternatively: Hexadecanoyl-[acp] + NADP+ <=> trans-Hexadec-2-enoyl-[acp] + NADPH + H+ (R04970, EC 1.3.1.10). Catalysed by enoyl-[acyl-carrier protein] reductase I: CH92_12090.

## beta-Oxidation (module M00087, complete in this genome)
1. Palmitoyl-CoA <=> trans-Hexadec-2-enoyl-CoA. Palmitoyl-CoA + FAD <=> trans-Hexadec-2-enoyl-CoA + FADH2 (R01279, EC 1.3.8.7, 1.3.99.-). Catalysed by acyl-CoA dehydrogenase: CH92_04150, CH92_08210, CH92_12230, CH92_15165; acyl-CoA dehydrogenase: fadE (CH92_08245).
2. trans-Hexadec-2-enoyl-CoA <=> (S)-3-Hydroxyhexadecanoyl-CoA. (S)-3-Hydroxyhexadecanoyl-CoA <=> trans-Hexadec-2-enoyl-CoA + H2O (R04738, EC 4.2.1.17). Catalysed by 3-hydroxyacyl-CoA dehydrogenase / enoyl-CoA hydratase / 3-hydroxybutyryl-CoA epimerase / enoyl-CoA isomerase: fadB (CH92_13770).
3. (S)-3-Hydroxyhexadecanoyl-CoA <=> 3-Oxopalmitoyl-CoA. (S)-3-Hydroxyhexadecanoyl-CoA + NAD+ <=> 3-Oxopalmitoyl-CoA + NADH + H+ (R04737, EC 1.1.1.35). Catalysed by 3-hydroxyacyl-CoA dehydrogenase / enoyl-CoA hydratase / 3-hydroxybutyryl-CoA epimerase / enoyl-CoA isomerase: fadB; 3-hydroxyacyl-CoA dehydrogenase: CH92_21275.
4. 3-Oxopalmitoyl-CoA <=> Tetradecanoyl-CoA + Acetyl-CoA. Tetradecanoyl-CoA + Acetyl-CoA <=> CoA + 3-Oxopalmitoyl-CoA (R03991, EC 2.3.1.16). Catalysed by acetyl-CoA acyltransferase: CH92_08140, fadA (CH92_13765).
5. Tetradecanoyl-CoA <=> trans-Tetradec-2-enoyl-CoA. Tetradecanoyl-CoA + FAD <=> trans-Tetradec-2-enoyl-CoA + FADH2 (R03990, EC 1.3.8.7, 1.3.99.-). Catalysed by acyl-CoA dehydrogenase: CH92_04150, CH92_08210, CH92_12230, CH92_15165; acyl-CoA dehydrogenase: fadE.
6. trans-Tetradec-2-enoyl-CoA <=> (S)-3-Hydroxytetradecanoyl-CoA. (S)-3-Hydroxytetradecanoyl-CoA <=> trans-Tetradec-2-enoyl-CoA + H2O (R04740, EC 4.2.1.17). Catalysed by 3-hydroxyacyl-CoA dehydrogenase / enoyl-CoA hydratase / 3-hydroxybutyryl-CoA epimerase / enoyl-CoA isomerase: fadB.
7. (S)-3-Hydroxytetradecanoyl-CoA <=> 3-Oxotetradecanoyl-CoA. (S)-3-Hydroxytetradecanoyl-CoA + NAD+ <=> 3-Oxotetradecanoyl-CoA + NADH (R04739, EC 1.1.1.35). Catalysed by 3-hydroxyacyl-CoA dehydrogenase / enoyl-CoA hydratase / 3-hydroxybutyryl-CoA epimerase / enoyl-CoA isomerase: fadB; 3-hydroxyacyl-CoA dehydrogenase: CH92_21275.
8. 3-Oxotetradecanoyl-CoA <=> Lauroyl-CoA + Acetyl-CoA. Lauroyl-CoA + Acetyl-CoA <=> CoA + 3-Oxotetradecanoyl-CoA (R03858, EC 2.3.1.16). Catalysed by acetyl-CoA acyltransferase: CH92_08140, fadA.
9. Lauroyl-CoA <=> 2-trans-Dodecenoyl-CoA. Lauroyl-CoA + FAD <=> 2-trans-Dodecenoyl-CoA + FADH2 (R03857, EC 1.3.8.7, 1.3.99.-). Catalysed by acyl-CoA dehydrogenase: CH92_04150, CH92_08210, CH92_12230, CH92_15165; acyl-CoA dehydrogenase: fadE.
10. 2-trans-Dodecenoyl-CoA <=> (S)-3-Hydroxydodecanoyl-CoA. (S)-3-Hydroxydodecanoyl-CoA <=> 2-trans-Dodecenoyl-CoA + H2O (R04170, EC 4.2.1.17). Catalysed by 3-hydroxyacyl-CoA dehydrogenase / enoyl-CoA hydratase / 3-hydroxybutyryl-CoA epimerase / enoyl-CoA isomerase: fadB.
11. (S)-3-Hydroxydodecanoyl-CoA <=> 3-Oxododecanoyl-CoA. (S)-3-Hydroxydodecanoyl-CoA + NAD+ <=> 3-Oxododecanoyl-CoA + NADH + H+ (R04741, EC 1.1.1.35). Catalysed by 3-hydroxyacyl-CoA dehydrogenase / enoyl-CoA hydratase / 3-hydroxybutyryl-CoA epimerase / enoyl-CoA isomerase: fadB; 3-hydroxyacyl-CoA dehydrogenase: CH92_21275.
12. 3-Oxododecanoyl-CoA <=> Decanoyl-CoA + Acetyl-CoA. Decanoyl-CoA + Acetyl-CoA <=> CoA + 3-Oxododecanoyl-CoA (R04742, EC 2.3.1.16). Catalysed by acetyl-CoA acyltransferase: CH92_08140, fadA.
13. Decanoyl-CoA <=> trans-Dec-2-enoyl-CoA. Decanoyl-CoA + FAD <=> trans-Dec-2-enoyl-CoA + FADH2 (R04754, EC 1.3.8.7, 1.3.99.-). Catalysed by acyl-CoA dehydrogenase: CH92_04150, CH92_08210, CH92_12230, CH92_15165; acyl-CoA dehydrogenase: fadE.
14. trans-Dec-2-enoyl-CoA <=> (S)-Hydroxydecanoyl-CoA. (S)-Hydroxydecanoyl-CoA <=> trans-Dec-2-enoyl-CoA + H2O (R04744, EC 4.2.1.17). Catalysed by 3-hydroxyacyl-CoA dehydrogenase / enoyl-CoA hydratase / 3-hydroxybutyryl-CoA epimerase / enoyl-CoA isomerase: fadB.
15. (S)-Hydroxydecanoyl-CoA <=> 3-Oxodecanoyl-CoA. (S)-Hydroxydecanoyl-CoA + NAD+ <=> 3-Oxodecanoyl-CoA + NADH + H+ (R04743, EC 1.1.1.35). Catalysed by 3-hydroxyacyl-CoA dehydrogenase: CH92_21275.
16. 3-Oxodecanoyl-CoA <=> Octanoyl-CoA + Acetyl-CoA. Octanoyl-CoA + Acetyl-CoA <=> CoA + 3-Oxodecanoyl-CoA (R03778, EC 2.3.1.16). Catalysed by acetyl-CoA acyltransferase: CH92_08140, fadA.
17. Octanoyl-CoA <=> trans-Oct-2-enoyl-CoA. Octanoyl-CoA + FAD <=> trans-Oct-2-enoyl-CoA + FADH2 (R03777, EC 1.3.8.7, 1.3.99.-). Catalysed by acyl-CoA dehydrogenase: CH92_04150, CH92_08210, CH92_12230, CH92_15165; acyl-CoA dehydrogenase: fadE.
18. trans-Oct-2-enoyl-CoA <=> (S)-3-Hydroxyoctanoyl-CoA. (S)-3-Hydroxyoctanoyl-CoA <=> trans-Oct-2-enoyl-CoA + H2O (R04746, EC 4.2.1.17). Catalysed by 3-hydroxyacyl-CoA dehydrogenase / enoyl-CoA hydratase / 3-hydroxybutyryl-CoA epimerase / enoyl-CoA isomerase: fadB.
19. (S)-3-Hydroxyoctanoyl-CoA <=> 3-Oxooctanoyl-CoA. (S)-3-Hydroxyoctanoyl-CoA + NAD+ <=> 3-Oxooctanoyl-CoA + NADH + H+ (R04745, EC 1.1.1.35). Catalysed by 3-hydroxyacyl-CoA dehydrogenase / enoyl-CoA hydratase / 3-hydroxybutyryl-CoA epimerase / enoyl-CoA isomerase: fadB; 3-hydroxyacyl-CoA dehydrogenase: CH92_21275.
20. 3-Oxooctanoyl-CoA <=> Hexanoyl-CoA + Acetyl-CoA. Hexanoyl-CoA + Acetyl-CoA <=> CoA + 3-Oxooctanoyl-CoA (R04747, EC 2.3.1.16). Catalysed by acetyl-CoA acyltransferase: CH92_08140, fadA.
21. Hexanoyl-CoA <=> trans-Hex-2-enoyl-CoA. Hexanoyl-CoA + FAD <=> trans-Hex-2-enoyl-CoA + FADH2 (R04751, EC 1.3.8.1, 1.3.8.7, 1.3.99.-). Catalysed by butyryl-CoA dehydrogenase: CH92_10735; acyl-CoA dehydrogenase: CH92_04150, CH92_08210, CH92_12230, CH92_15165; acyl-CoA dehydrogenase: fadE.
22. trans-Hex-2-enoyl-CoA <=> (S)-Hydroxyhexanoyl-CoA. (S)-Hydroxyhexanoyl-CoA <=> trans-Hex-2-enoyl-CoA + H2O (R04749, EC 4.2.1.17). Catalysed by 3-hydroxyacyl-CoA dehydrogenase / enoyl-CoA hydratase / 3-hydroxybutyryl-CoA epimerase / enoyl-CoA isomerase: fadB.
23. (S)-Hydroxyhexanoyl-CoA <=> 3-Oxohexanoyl-CoA. (S)-Hydroxyhexanoyl-CoA + NAD+ <=> 3-Oxohexanoyl-CoA + NADH + H+ (R04748, EC 1.1.1.35). Catalysed by 3-hydroxyacyl-CoA dehydrogenase / enoyl-CoA hydratase / 3-hydroxybutyryl-CoA epimerase / enoyl-CoA isomerase: fadB; 3-hydroxyacyl-CoA dehydrogenase: CH92_21275.
24. 3-Oxohexanoyl-CoA <=> Butanoyl-CoA + Acetyl-CoA. Acetyl-CoA + Butanoyl-CoA <=> CoA + 3-Oxohexanoyl-CoA (R01177, EC 2.3.1.16, 2.3.1.9). Catalysed by acetyl-CoA C-acetyltransferase: CH92_09790, CH92_10300, CH92_10730; acetyl-CoA acyltransferase: CH92_08140, fadA.
25. Butanoyl-CoA <=> Crotonoyl-CoA. Butanoyl-CoA + FAD <=> FADH2 + Crotonoyl-CoA (R01175, EC 1.3.8.1, 1.3.8.7, 1.3.99.-). Catalysed by butyryl-CoA dehydrogenase: CH92_10735; acyl-CoA dehydrogenase: CH92_04150, CH92_08210, CH92_12230, CH92_15165; acyl-CoA dehydrogenase: fadE.
26. Crotonoyl-CoA <=> (S)-3-Hydroxybutanoyl-CoA. (S)-3-Hydroxybutanoyl-CoA <=> Crotonoyl-CoA + H2O (R03026, EC 4.2.1.150, 4.2.1.17). Catalysed by short-chain-enoyl-CoA hydratase: CH92_05375; 3-hydroxyacyl-CoA dehydrogenase / enoyl-CoA hydratase / 3-hydroxybutyryl-CoA epimerase / enoyl-CoA isomerase: fadB.
27. (S)-3-Hydroxybutanoyl-CoA <=> Acetoacetyl-CoA. (S)-3-Hydroxybutanoyl-CoA + NAD+ <=> Acetoacetyl-CoA + NADH + H+ (R01975, EC 1.1.1.35). Catalysed by 3-hydroxyacyl-CoA dehydrogenase / enoyl-CoA hydratase / 3-hydroxybutyryl-CoA epimerase / enoyl-CoA isomerase: fadB; 3-hydroxyacyl-CoA dehydrogenase: CH92_21275.
28. Acetoacetyl-CoA <=> Acetyl-CoA. 2 Acetyl-CoA <=> CoA + Acetoacetyl-CoA (R00238, EC 2.3.1.16, 2.3.1.9). Catalysed by acetyl-CoA C-acetyltransferase: CH92_09790, CH92_10300, CH92_10730; acetyl-CoA acyltransferase: CH92_08140, fadA.

## Citrate cycle (TCA cycle, Krebs cycle) (module M00009, complete in this genome)
1. Acetyl-CoA + Oxaloacetate <=> Citrate. Citrate + CoA <=> Acetyl-CoA + H2O + Oxaloacetate (R00351, EC 2.3.3.1, 2.3.3.5). Catalysed by citrate synthase: gltA (CH92_08765); 2-methylcitrate synthase: CH92_09080.
2. Citrate <=> Isocitrate. Citrate <=> cis-Aconitate + H2O (R01325, EC 4.2.1.3). Catalysed by aconitate hydratase 2 / 2-methylisocitrate dehydratase: CH92_11815; aconitate hydratase A / 2-methylisocitrate dehydratase: CH92_08655. Then: Isocitrate <=> cis-Aconitate + H2O (R01900, EC 4.2.1.3). Catalysed by aconitate hydratase 2 / 2-methylisocitrate dehydratase: CH92_11815; aconitate hydratase A / 2-methylisocitrate dehydratase: CH92_08655. Alternatively: Citrate <=> Isocitrate (R01324, EC 4.2.1.3). Catalysed by aconitate hydratase 2 / 2-methylisocitrate dehydratase: CH92_11815; aconitate hydratase A / 2-methylisocitrate dehydratase: CH92_08655.
3. Isocitrate <=> 2-Oxoglutarate. Isocitrate + NADP+ <=> Oxalosuccinate + NADPH + H+ (R01899, EC 1.1.1.42). Catalysed by isocitrate dehydrogenase: CH92_09180. Then: Oxalosuccinate <=> 2-Oxoglutarate + CO2 (R00268, EC 1.1.1.42). Catalysed by isocitrate dehydrogenase: CH92_09180. Alternatively: Isocitrate + NADP+ <=> 2-Oxoglutarate + CO2 + NADPH + H+ (R00267, EC 1.1.1.42). Catalysed by isocitrate dehydrogenase: CH92_09180.
4. 2-Oxoglutarate + Enzyme N6-(lipoyl)lysine => [Dihydrolipoyllysine-residue succinyltransferase] S-succinyldihydrolipoyllysine. 2-Oxoglutarate + Thiamin diphosphate <=> 3-Carboxy-1-hydroxypropyl-ThPP + CO2 (R00621, EC 1.2.4.2). Catalysed by 2-oxoglutarate dehydrogenase E1 component: CH92_08790. Then: 3-Carboxy-1-hydroxypropyl-ThPP + Enzyme N6-(lipoyl)lysine <=> [Dihydrolipoyllysine-residue succinyltransferase] S-succinyldihydrolipoyllysine + Thiamin diphosphate (R03316, EC 1.2.4.2). Catalysed by 2-oxoglutarate dehydrogenase E1 component: CH92_08790. Alternatively: 2-Oxoglutarate + Enzyme N6-(lipoyl)lysine <=> [Dihydrolipoyllysine-residue succinyltransferase] S-succinyldihydrolipoyllysine + CO2 (R01700, EC 1.2.4.2). Catalysed by 2-oxoglutarate dehydrogenase E1 component: CH92_08790.
5. [Dihydrolipoyllysine-residue succinyltransferase] S-succinyldihydrolipoyllysine => Succinyl-CoA + Enzyme N6-(dihydrolipoyl)lysine. Succinyl-CoA + Enzyme N6-(dihydrolipoyl)lysine <=> CoA + [Dihydrolipoyllysine-residue succinyltransferase] S-succinyldihydrolipoyllysine (R02570, EC 2.3.1.61). Catalysed by 2-oxoglutarate dehydrogenase E2 component (dihydrolipoamide succinyltransferase): CH92_08795.
6. Enzyme N6-(dihydrolipoyl)lysine <=> Enzyme N6-(lipoyl)lysine. Enzyme N6-(dihydrolipoyl)lysine + NAD+ <=> Enzyme N6-(lipoyl)lysine + NADH + H+ (R07618, EC 1.8.1.4). Catalysed by dihydrolipoyl dehydrogenase: CH92_08800.
7. Succinyl-CoA <=> Succinate. ATP + Succinate + CoA <=> ADP + Orthophosphate + Succinyl-CoA (R00405, EC 6.2.1.5). Catalysed by succinyl-CoA synthetase alpha subunit: CH92_08810; succinyl-CoA synthetase beta subunit: sucC (CH92_08805). Alternatively: Succinyl-CoA + Acetate <=> Acetyl-CoA + Succinate (R10343, EC 2.8.3.18). Catalysed by succinyl-CoA:acetate CoA-transferase: CH92_07195.
8. Succinate <=> Fumarate. Quinone + Succinate <=> Hydroquinone + Fumarate (R02164, EC 1.3.5.1). Catalysed by succinate dehydrogenase flavoprotein subunit: sdhA (CH92_08780); succinate dehydrogenase iron-sulfur subunit: sdhB (CH92_08785); succinate dehydrogenase cytochrome b subunit: CH92_08770; succinate dehydrogenase membrane anchor subunit: CH92_08775.
9. Fumarate <=> (S)-Malate. (S)-Malate <=> Fumarate + H2O (R01082, EC 4.2.1.2). Catalysed by fumarate hydratase, class I: CH92_05070; fumarate hydratase, class II: CH92_08145.
10. (S)-Malate <=> Oxaloacetate. (S)-Malate + Quinone <=> Oxaloacetate + Hydroquinone (R00361, EC 1.1.5.4). Catalysed by malate dehydrogenase (quinone): CH92_04850.

## De novo purine biosynthesis, PRPP + glutamine => IMP (module M00048, complete in this genome)
1. 5-Phospho-alpha-D-ribose 1-diphosphate + L-Glutamine <=> 5-Phosphoribosylamine. 5-Phosphoribosylamine + Diphosphate + L-Glutamate <=> L-Glutamine + 5-Phospho-alpha-D-ribose 1-diphosphate + H2O (R01072, EC 2.4.2.14). Catalysed by amidophosphoribosyltransferase: CH92_13360.
2. 5-Phosphoribosylamine <=> 5'-Phosphoribosylglycinamide. ATP + 5-Phosphoribosylamine + Glycine <=> ADP + Orthophosphate + 5'-Phosphoribosylglycinamide (R04144, EC 6.3.4.13). Catalysed by phosphoribosylamine---glycine ligase: CH92_16800.
3. 5'-Phosphoribosylglycinamide <=> 5'-Phosphoribosyl-N-formylglycinamide. 10-Formyltetrahydrofolate + 5'-Phosphoribosylglycinamide <=> Tetrahydrofolate + 5'-Phosphoribosyl-N-formylglycinamide (R04325, EC 2.1.2.2). Catalysed by phosphoribosylglycinamide formyltransferase 1: CH92_07030. Alternatively: Formate + ATP + 5'-Phosphoribosylglycinamide <=> ADP + Orthophosphate + 5'-Phosphoribosyl-N-formylglycinamide (R06974, EC 6.3.1.21). Catalysed by phosphoribosylglycinamide formyltransferase 2: purT (CH92_05285).
4. 5'-Phosphoribosyl-N-formylglycinamide <=> 2-(Formamido)-N1-(5'-phosphoribosyl)acetamidine. ATP + 5'-Phosphoribosyl-N-formylglycinamide + L-Glutamine + H2O <=> ADP + Orthophosphate + 2-(Formamido)-N1-(5'-phosphoribosyl)acetamidine + L-Glutamate (R04463, EC 6.3.5.3). Catalysed by phosphoribosylformylglycinamidine synthase: CH92_05240.
5. 2-(Formamido)-N1-(5'-phosphoribosyl)acetamidine <=> Aminoimidazole ribotide. ATP + 2-(Formamido)-N1-(5'-phosphoribosyl)acetamidine <=> ADP + Orthophosphate + Aminoimidazole ribotide (R04208, EC 6.3.3.1). Catalysed by phosphoribosylformylglycinamidine cyclo-ligase: CH92_07035.
6. Aminoimidazole ribotide <=> 5-Carboxyamino-1-(5-phospho-D-ribosyl)imidazole. ATP + Aminoimidazole ribotide + HCO3- <=> ADP + Orthophosphate + 5-Carboxyamino-1-(5-phospho-D-ribosyl)imidazole (R07404, EC 6.3.4.18). Catalysed by 5-(carboxyamino)imidazole ribonucleotide synthase: CH92_20525.
7. 5-Carboxyamino-1-(5-phospho-D-ribosyl)imidazole <=> 1-(5-Phospho-D-ribosyl)-5-amino-4-imidazolecarboxylate (R07405, EC 5.4.99.18). Catalysed by 5-(carboxyamino)imidazole ribonucleotide mutase: CH92_20530.
8. 1-(5-Phospho-D-ribosyl)-5-amino-4-imidazolecarboxylate <=> 1-(5'-Phosphoribosyl)-5-amino-4-(N-succinocarboxamide)-imidazole. ATP + 1-(5-Phospho-D-ribosyl)-5-amino-4-imidazolecarboxylate + L-Aspartate <=> ADP + Orthophosphate + 1-(5'-Phosphoribosyl)-5-amino-4-(N-succinocarboxamide)-imidazole (R04591, EC 6.3.2.6). Catalysed by phosphoribosylaminoimidazole-succinocarboxamide synthase: CH92_07240.
9. 1-(5'-Phosphoribosyl)-5-amino-4-(N-succinocarboxamide)-imidazole <=> 1-(5'-Phosphoribosyl)-5-amino-4-imidazolecarboxamide. 1-(5'-Phosphoribosyl)-5-amino-4-(N-succinocarboxamide)-imidazole <=> Fumarate + 1-(5'-Phosphoribosyl)-5-amino-4-imidazolecarboxamide (R04559, EC 4.3.2.2). Catalysed by adenylosuccinate lyase: CH92_09160.
10. 1-(5'-Phosphoribosyl)-5-amino-4-imidazolecarboxamide <=> 1-(5'-Phosphoribosyl)-5-formamido-4-imidazolecarboxamide. 10-Formyltetrahydrofolate + 1-(5'-Phosphoribosyl)-5-amino-4-imidazolecarboxamide <=> Tetrahydrofolate + 1-(5'-Phosphoribosyl)-5-formamido-4-imidazolecarboxamide (R04560, EC 2.1.2.3). Catalysed by phosphoribosylaminoimidazolecarboxamide formyltransferase / IMP cyclohydrolase: purH (CH92_16795).
11. 1-(5'-Phosphoribosyl)-5-formamido-4-imidazolecarboxamide <=> IMP. IMP + H2O <=> 1-(5'-Phosphoribosyl)-5-formamido-4-imidazolecarboxamide (R01127, EC 3.5.4.10). Catalysed by phosphoribosylaminoimidazolecarboxamide formyltransferase / IMP cyclohydrolase: purH.

## Valine/isoleucine biosynthesis, pyruvate => valine / 2-oxobutanoate => isoleucine (module M00019, complete in this genome)
1. Pyruvate <=> (S)-2-Acetolactate. (S)-2-Acetolactate + CO2 <=> 2 Pyruvate (R00226, EC 2.2.1.6). Catalysed by acetolactate synthase I/II/III large subunit: CH92_04425, CH92_08315, CH92_16685; acetolactate synthase I/III small subunit: ilvH (CH92_16680).
2. (S)-2-Acetolactate <=> 3-Hydroxy-3-methyl-2-oxobutanoic acid (R05071, EC 1.1.1.86). Catalysed by ketol-acid reductoisomerase: CH92_16675.
3. 3-Hydroxy-3-methyl-2-oxobutanoic acid => (R)-2,3-Dihydroxy-3-methylbutanoate. (R)-2,3-Dihydroxy-3-methylbutanoate + NADP+ <=> 3-Hydroxy-3-methyl-2-oxobutanoic acid + NADPH + H+ (R04440, EC 1.1.1.86). Catalysed by ketol-acid reductoisomerase: CH92_16675.
- Alternative to steps 2-3: (S)-2-Acetolactate => (R)-2,3-Dihydroxy-3-methylbutanoate. (R)-2,3-Dihydroxy-3-methylbutanoate + NADP+ <=> (S)-2-Acetolactate + NADPH + H+ (R04439, EC 1.1.1.86). Catalysed by ketol-acid reductoisomerase: CH92_16675.
4. (R)-2,3-Dihydroxy-3-methylbutanoate <=> 3-Methyl-2-oxobutanoic acid. (R)-2,3-Dihydroxy-3-methylbutanoate <=> 3-Methyl-2-oxobutanoic acid + H2O (R04441, EC 4.2.1.9). Catalysed by dihydroxy-acid dehydratase: CH92_19990.
5. 3-Methyl-2-oxobutanoic acid <=> L-Valine. L-Valine + 2-Oxoglutarate <=> 3-Methyl-2-oxobutanoic acid + L-Glutamate (R01214, EC 2.6.1.42). Catalysed by branched-chain amino acid aminotransferase: CH92_19095.
6. New starting compound: 2-Oxobutanoate <=> (S)-2-Aceto-2-hydroxybutanoate. Pyruvate + 2-Oxobutanoate <=> (S)-2-Aceto-2-hydroxybutanoate + CO2 (R08648, EC 2.2.1.6). Catalysed by acetolactate synthase I/II/III large subunit: CH92_04425, CH92_08315, CH92_16685; acetolactate synthase I/III small subunit: ilvH.
7. (S)-2-Aceto-2-hydroxybutanoate <=> (R)-3-Hydroxy-3-methyl-2-oxopentanoate (R05069, EC 1.1.1.86). Catalysed by ketol-acid reductoisomerase: CH92_16675.
8. (R)-3-Hydroxy-3-methyl-2-oxopentanoate => (R)-2,3-Dihydroxy-3-methylpentanoate. (R)-2,3-Dihydroxy-3-methylpentanoate + NADP+ <=> (R)-3-Hydroxy-3-methyl-2-oxopentanoate + NADPH + H+ (R05068, EC 1.1.1.86). Catalysed by ketol-acid reductoisomerase: CH92_16675.
9. (R)-2,3-Dihydroxy-3-methylpentanoate <=> (S)-3-Methyl-2-oxopentanoic acid. (R)-2,3-Dihydroxy-3-methylpentanoate <=> (S)-3-Methyl-2-oxopentanoic acid + H2O (R05070, EC 4.2.1.9). Catalysed by dihydroxy-acid dehydratase: CH92_19990.
10. (S)-3-Methyl-2-oxopentanoic acid <=> L-Isoleucine. L-Isoleucine + 2-Oxoglutarate <=> (S)-3-Methyl-2-oxopentanoic acid + L-Glutamate (R02199, EC 2.6.1.42). Catalysed by branched-chain amino acid aminotransferase: CH92_19095.

## Heme biosynthesis, plants and bacteria, glutamate => heme (module M00121, complete in this genome)
1. L-Glutamate <=> L-Glutamyl-tRNA(Glu). tRNA(Glu) + L-Glutamate + ATP <=> L-Glutamyl-tRNA(Glu) + Diphosphate + AMP (R05578, EC 6.1.1.17). Catalysed by glutamyl-tRNA synthetase: CH92_07555.
2. L-Glutamyl-tRNA(Glu) <=> (S)-4-Amino-5-oxopentanoate. L-Glutamyl-tRNA(Glu) + NADPH + H+ <=> (S)-4-Amino-5-oxopentanoate + tRNA(Glu) + NADP+ (R04109, EC 1.2.1.70). Catalysed by glutamyl-tRNA reductase: CH92_16440.
3. (S)-4-Amino-5-oxopentanoate <=> 5-Aminolevulinate. 5-Aminolevulinate <=> (S)-4-Amino-5-oxopentanoate (R02272, EC 5.4.3.8). Catalysed by glutamate-1-semialdehyde 2,1-aminomutase: CH92_18660.
4. 5-Aminolevulinate <=> Porphobilinogen. 2 5-Aminolevulinate <=> Porphobilinogen + 2 H2O (R00036, EC 4.2.1.24). Catalysed by porphobilinogen synthase: CH92_02415.
5. Porphobilinogen <=> Hydroxymethylbilane. 4 Porphobilinogen + H2O <=> Hydroxymethylbilane + 4 Ammonia (R00084, EC 2.5.1.61). Catalysed by hydroxymethylbilane synthase: CH92_02340.
6. Hydroxymethylbilane <=> Uroporphyrinogen III. Hydroxymethylbilane <=> Uroporphyrinogen III + H2O (R03165, EC 4.2.1.75). Catalysed by uroporphyrinogen-III synthase: CH92_02345.
7. Uroporphyrinogen III <=> Coproporphyrinogen III. Uroporphyrinogen III <=> Coproporphyrinogen III + 4 CO2 (R03197, EC 4.1.1.37). Catalysed by uroporphyrinogen decarboxylase: hemE (CH92_02535).
